A KEGG organism pathway
Organism: Sphingobium sp. YG1 (Prokaryotes > Bacteria > Alphaproteobacteria > Sphingobium)
The steps and any description are KEGG's general ones. This genome's genes are matched to them by orthology.

Reaction sequence 1
Step 1: Acetyl-CoA <=> Acetyl phosphate. Acetyl-CoA + Orthophosphate <=> CoA + Acetyl phosphate (R00230, EC 2.3.1.8). Catalysed by phosphate acetyltransferase: YGS_C2P0754.
Step 2: Acetyl phosphate <=> Acetate. ATP + Acetate <=> ADP + Acetyl phosphate (R00315, EC 2.7.2.1). Catalysed by acetate kinase: YGS_C2P0753.

Further reactions
  L-Glutamate => 2-Oxoglutarate. L-Glutamate + NAD+ + H2O <=> 2-Oxoglutarate + Ammonia + NADH + H+ (R00243, EC 1.4.1.2). Catalysed by glutamate dehydrogenase: YGS_C1P1829.
  Taurine => 5-L-Glutamyl-taurine. (5-L-Glutamyl)-peptide + Taurine <=> Peptide + 5-L-Glutamyl-taurine (R01687, EC 2.3.2.2). Catalysed by gamma-glutamyltranspeptidase / glutathione hydrolase: YGS_C1P0150, YGS_C1P0152, YGS_C1P2260.
  L-Alanine <=> Pyruvate. L-Alanine + NAD+ + H2O <=> Pyruvate + Ammonia + NADH + H+ (R00396, EC 1.4.1.1). Catalysed by alanine dehydrogenase: YGS_C1P2127.

The pathway described above: Taurine and hypotaurine metabolism - Sphingobium sp. YG1
KEGG pathway spyg00430
Class: Metabolism > Metabolism of other amino acids

Modules complete in this genome
  Phosphate acetyltransferase-acetate kinase pathway, acetyl-CoA => acetate (M00579)
